Th1_SpecificModel_matlab (HelikarLab/COMO): NAD metabolism
Organism: Homo sapiens
15 reactions and 22 genes.

1. HMR_4270, EC 3.1.3.2
   H2O + NADP+ -> NAD+ + Orthophosphate  (cytoplasm)
   Genes: ACP3 or ACP5 or ACP4 or ACP1 or PXYLP1 or ACP6 or ACP7

2. NAD kinase, EC 2.7.1.23
   ATP + NAD+ -> ADP + H+ + NADP+  (cytoplasm)
   Genes: NADK

3. NAD nucleosidase, EC 3.2.2.5
   H2O + NAD+ -> Adenosine-5'-Diphosphate-Ribose + H+ + Nicotinamide  (cytoplasm)

4. NAD nucleosidase,extracellular, EC 3.2.2.5
   H2O + NAD+ -> Adenosine-5'-Diphosphate-Ribose + H+ + Nicotinamide  (extracellular)
   Genes: CD38

5. NADP nucleosidase, EC 3.2.2.6
   H2O + NADP+ -> Adenosine-5'-Diphosphate-D-Ribose 2-Phosphate + H+ + Nicotinamide  (cytoplasm)
   Note: See EC 3.2.2.5 for NAD nucleosidase

6. NADP nucleosidase,extracellular, EC 3.2.2.6
   H2O + NADP+ -> Adenosine-5'-Diphosphate-D-Ribose 2-Phosphate + H+ + Nicotinamide  (extracellular)
   Genes: CD38
   Note: See EC 3.2.2.5 for NAD nucleosidase

7. Nicotinamide nucleotide adenylyltransferase  mitochondrial, EC 2.7.7.1
   ATP + H+ + Nicotinamide Ribotide -> NAD+ + Diphosphate  (mitochondrion)
   Genes: NMNAT3

8. NMNATr, EC 2.7.4.6
   ATP + H+ + Nicotinamide Ribotide <-> NAD+ + Diphosphate  (cytoplasm)
   Genes: NMNAT3 or NMNAT2

9. r0527, EC 3.5.1.42
   H2O + Nicotinamide Ribotide <-> Ammonium + Nicotinate D-Ribonucleotide  (cytoplasm)

10. Nicotinate-nucleotide adenylyltransferase, EC 2.7.7.18
   ATP + H+ + Nicotinate D-Ribonucleotide -> Deamino-Nad+ + Diphosphate  (cytoplasm)
   Genes: NMNAT3 or NMNAT2 or NMNAT1

11. 5'-nucleotidase, EC 3.1.3.5
   H2O + Nicotinate D-Ribonucleotide -> Nicotinate D-Ribonucleoside + Orthophosphate  (cytoplasm)
   Genes: NT5C2 or NT5C or NT5C1B or NT5C1A or NT5C3A or NT5E

12. Nicotinate D-ribonucleotide synthase (ATP), EC 2.7.4.6
   ATP + Nicotinate D-Ribonucleoside -> ADP + H+ + Nicotinate D-Ribonucleotide  (cytoplasm)
   Note: no gene or enzyme name known (in kegg) but reaction has to take place. IT

13. r0391, EC 2.4.2.11
   Nicotinate D-Ribonucleotide + Diphosphate <-> H+ + Nicotinate + 5-Phospho-Alpha-D-Ribose 1-Diphosphate  (cytoplasm)
   Genes: NAPRT or QPRT

14. Nucleotide phosphatase, EC 2.4.2.1
   H+ + Nicotinate + Alpha-D-Ribose 1-Phosphate -> Nicotinate D-Ribonucleoside + Orthophosphate  (cytoplasm)
   Genes: PNP

15. NAD(P) transhydrogenase, EC 1.6.1.2
   H+ [cytoplasm] + NADH [mitochondrion] + NADP+ [mitochondrion] -> H+ [mitochondrion] + NAD+ [mitochondrion] + NADPH [mitochondrion]
   Genes: NNT
   Note: TDV (2-6-2003)

Genes: ACP3, ACP5, ACP4, ACP1, PXYLP1, ACP6, ACP7, NADK, CD38, NMNAT3, NMNAT2, NMNAT1, PNP, NT5C2, NT5C, NT5C1B, NT5C1A, NT5C3A, NT5E, NAPRT, QPRT, NNT